Vitamin B6 metabolism in Photobacterium damselae
Subsystem of 38293.0 (lanl/friendlyNets), a genome-scale metabolic model of Photobacterium damselae. It holds 12 reactions and 9 genes.
The model file names no subsystems; reactions are grouped by the subsystem or pathway that their identifiers have in BiGG, VMH, KEGG or MetaCyc, so a group may be only a fragment of its pathway.

reaction | equation | compartment | EC | gene rule | PMID
rxn04070_c0: pyridoxine 5'-phosphate synthase | 1-deoxy-D-xylulose5-phosphate + 3-Amino-2-oxopropyl phosphate => Pyridoxine phosphate + 2 H2O + Phosphate + H+ | cytosol | 2.6.99.2 | WP_154139495.1 | -
rxn00209_c0: Pyridoxine 5-phosphate:oxygen oxidoreductase (deaminating) | O2 + Pyridoxine phosphate => Pyridoxal phosphate + H2O2 | cytosol | 1.4.3.5 | WP_106339137.1 | -
rxn00123_c0: pyridoxal-5'-phosphate phosphohydrolase | H2O + Pyridoxal phosphate => Pyridoxal + Phosphate | cytosol | 3.1.3.74 | WP_106224194.1 | -
rxn00124_c0: ATP:pyridoxal 5'-phosphotransferase | ATP + Pyridoxal => ADP + Pyridoxal phosphate + H+ | cytosol | 2.7.1.35 | WP_036765846.1 | -
rxn01331_c0: D-erythrose 4-phosphate:NAD+ oxidoreductase | D-Erythrose4-phosphate + H2O + NAD => 4-Phosphoerythronate + NADH + 2 H+ | cytosol | 1.2.1.72 | WP_036763217.1 | -
rxn02939_c0: 4-phospho-D-erythronate:NAD+ 2-oxidoreductase | NAD + 4-Phosphoerythronate <=> 2-Oxo-3-hydroxy-4-phosphobutanoate + NADH + H+ | cytosol | 1.1.1.290 | WP_154140322.1 | -
rxn03445_c0: O-Phospho-4-hydroxy-L-threonine:2-oxoglutarate aminotransferase | 2-Oxoglutarate + 4-(Phosphonooxy)-threonine <=> L-Glutamate + 2-Oxo-3-hydroxy-4-phosphobutanoate | cytosol | 2.6.1.52 | WP_005299971.1 | -
rxn03951_c0: NAD-dependent threonine 4-phosphate dehydrogenase | 4-(Phosphonooxy)-threonine + NAD <=> 2-Amino-3-oxo-4-phosphonooxybutyrate + NADH + H+ | cytosol | 1.1.1.262 | WP_005301445.1 | -
rxn03446_c0: O-Phospho-4-hydroxy-L-threonine phospho-lyase (adding water) | H2O + 4-(Phosphonooxy)-threonine => 4-Hydroxy-L-threonine + Phosphate | cytosol | 4.2.3.1 | WP_154139799.1 | -
rxn01396_c0: ATP:pyridoxine 5'-phosphotransferase | Pyridoxol + ATP => ADP + H+ + Pyridoxine phosphate | cytosol | 2.7.1.-, 2.7.1.35 | WP_036765846.1 | -
rxn01807_c0: ATP:pyridoxal 5'-phosphotransferase | PM + ATP => ADP + H+ + Pyridoxamine phosphate | cytosol | 2.7.1.35 | WP_036765846.1 | -
rxn00208_c0: Pyridoxamine-5'-phosphate:oxygen oxidoreductase (deaminating) | Pyridoxamine phosphate + H2O + O2 => Pyridoxal phosphate + NH3 + H2O2 | cytosol | 1.4.3.5 | WP_106339137.1 | -